EMBL GEMs Treponema socranskii subsp paredis ATCC 35535: genome-scale metabolic model of Treponema socranskii subsp paredis ATCC 35535
Built automatically with CarveMe from the RefSeq genome (Machado et al. 2018, PMID 30192979).

The model has 1200 reactions, 933 metabolites and 455 genes. Metabolites by compartment: cytosol 678, periplasm 135, extracellular space 120.
The model file names no subsystems; reactions are grouped by the subsystem or pathway that their identifiers have in BiGG, VMH, KEGG or MetaCyc, so a group may be only a fragment of its pathway.

Subsystems (reactions, genes):
- Exchange and demand reactions: 120, 0
- Cell Envelope Biosynthesis: 103, 26
- Transport, Inner Membrane: 87, 36
- Glycerophospholipid metabolism: 82, 11
- Nucleotide Salvage Pathway: 80, 38
- Cofactor and Prosthetic Group Biosynthesis: 72, 46
- Alternate Carbon Metabolism: 66, 55
- Transport: 57, 58
- Transport, Outer Membrane Porin: 51, 2
- Membrane Lipid Metabolism: 36, 10
- Arginine and proline metabolism: 27, 19
- Murein Recycling: 26, 14
- Transport, extracellular: 24, 9
- Purine and Pyrimidine Biosynthesis: 21, 19
- Glycolysis / Gluconeogenesis: 20, 23
- Inorganic Ion Transport and Metabolism: 19, 10
- Lipopolysaccharide Biosynthesis / Recycling: 19, 2
- Methionine Metabolism: 18, 7
- Valine, leucine, and isoleucine metabolism: 14, 10
- Histidine metabolism: 12, 9
- Tyrosine, Tryptophan, and Phenylalanine Metabolism: 12, 12
- Murein Biosynthesis: 12, 6
- Reactions with no subsystem: 11, 10
- Threonine and Lysine Metabolism: 11, 8
- Amino acids and related molecules: 10, 6
- Folate Metabolism: 10, 5
- Pyruvate metabolism: 9, 8
- Citric Acid Cycle: 9, 6
- Cysteine Metabolism: 9, 6
- Amino Acid Metabolism: 7, 5
- Pentose phosphate pathway: 7, 9
- Glycine and Serine Metabolism: 7, 9
- Alanine and Aspartate Metabolism: 6, 7
- Fatty Acid Metabolism: 6, 0
- 4 hydroxyphenylacetate catabolism: 5, 1
- Transport, Outer Membrane: 5, 2
- NAD Metabolism: 5, 3
- Nucleotides and nucleic acids: 4, 1
- Carbohydrates and related molecules: 4, 3
- Aromatic Compound degradation: 4, 1
- Pyrimidine metabolism: 4, 4
- Anaplerotic Reactions: 4, 4
- Lysine biosynthesis: 3, 2
- Nucleotide Metabolism: 3, 3
- TCA cycle: 3, 1
- Glycerolipid metabolism: 3, 3
- Folate biosynthesis: 3, 2
- Galactose metabolism: 3, 0
- Glutamate metabolism: 3, 2
- Energy Metabolism: 3, 2
- Central Metabolism: 3, 4
- Tyrosine metabolism: 2, 0
- Sulfur metabolism: 2, 1
- Methylglyoxal Metabolism: 2, 4
- ATP-driven transport: 2, 8
- Butanoate metabolism: 2, 1
- Glycerolipid Synthesis: 2, 1
- Polyprenyl Metabolism: 2, 1
- Fructose and mannose metabolism: 2, 3
- Glyoxylate and dicarboxylate metabolism: 2, 0
- Vitamins and Cofactor Biosynthesis: 2, 1
- Biomass and maintenance functions: 2, 3
- Glycine, serine, alanine, and threonine metabolism: 2, 2
- Urea cycle and metabolism of amino groups: 1, 1
- Aminosugars metabolism: 1, 0
- Propanoate metabolism: 1, 2
- Nucleotides: 1, 1
- Coenzymes and prosthetic groups: 1, 0
- IMP Biosynthesis: 1, 1
- Starch metabolism: 1, 1
- Urea cycle/amino group metabolism: 1, 1
- Fatty acid synthesis: 1, 0
- Purine metabolism: 1, 0
- Fatty acid activation: 1, 1
- Putative Transporters: 1, 0
- Glyoxylate Metabolism: 1, 1
- Glycogen Metabolism: 1, 1
- Glutathione metabolism: 1, 1
- Nitrite metabolism: 1, 1
- Starch and sucrose metabolism: 1, 1
- Photosynthesis: 1, 1
- Respiratory chain: 1, 1
- Nicotinate and nicotinamide metabolism: 1, 1
- Nitrogen metabolism: 1, 0
- Nitrate Reduction Pathway: 1, 0
- Glycolysis: 1, 0
- CoA Biosynthesis: 1, 0
- Vitamin B6 metabolism: 1, 0
- Pentose and glucuronate interconversions: 1, 0
- Secondary transporters: 1, 0
- Oxidoreduction of electron transfer metabolites: 1, 1
- SUCC transport: 1, 1
- FUM transport: 1, 1
- Lipopolysaccharide biosynthesis: 1, 1
- Oxidative Phosphorylation: 1, 2
- Tryptophan metabolism: 1, 3
- UREA CYCLE: 1, 0

Biomass reaction Biomass reaction: 0.000215957 10-Formyltetrahydrofolate + 0.497466 L-Alanine + 0.000215957 S-Adenosyl-L-methionine + 0.286451 L-Arginine + 0.233442 L-Asparagine + 0.233442 L-Aspartate + 52.4155 ATP + 0.00504062 Calcium + 0.00504062 Chloride + 0.000557809 Coenzyme A + 9.68419e-05 Co2+ + 0.129292 CTP + 0.000686609 Cu2+ + 0.0886878 L-Cysteine + 0.0253397 DATP + 0.0261638 DCTP + 0.0261638 DGTP + 0.0253397 DTTP + 0.000215957 Flavin adenine dinucleotide oxidized + 0.00650293 Fe2+ + 0.00756142 Fe3+ + 0.254849 L-Glutamine + 0.254849 L-Glutamate + 0.59329 Glycine + 0.208303 GTP + 47.0666 H2O + 0.0917461 L-Histidine + 0.281354 L-Isoleucine + 0.189029 Potassium + 0.436303 L-Leucine + 0.332324 L-Lysine + 0.148832 L-Methionine + 0.00840103 Magnesium + 0.000215957 5,10-Methylenetetrahydrofolate + 0.000669178 Mn2+ + 9.68419e-05 Menaquinol 8 + 0.00177318 Nicotinamide adenine dinucleotide + 0.000432883 Nicotinamide adenine dinucleotide phosphate + 0.179414 L-Phenylalanine + 0.214074 L-Proline + 0.000215957 Pyridoxal 5'-phosphate + 0.000215957 Riboflavin + 0.208977 L-Serine + 0.004201 Sulfate + 0.000215957 5,6,7,8-Tetrahydrofolate + 0.000215957 Thiamine diphosphate + 0.245675 L-Threonine + 0.0550478 L-Tryptophan + 0.133541 L-Tyrosine + 0.0968419 Undecaprenyl-diphospho-N-acetylmuramoyl-(N-acetylglucosamine)-L-ala-D-glu-meso-2,6-diaminopimeloyl-D-ala-D-ala + 0.139553 UTP + 0.409798 L-Valine + 0.000330231 Zinc => 52.2462 ADP + 52.2462 H+ + 52.242 Phosphate + 0.749462 Diphosphate